AGORA2 Acinetobacter baumannii AB 2008 23 01 01 7: Lipopolysaccharide biosynthesis
Organism: Acinetobacter baumannii AB 2008 23 01 01 7
30 reactions and 11 genes.

1. 3-deoxy-D-manno-octulosonic-acid 8-phosphate synthease, reversible (KDOPSr), EC 2.5.1.55
   D-Arabinose 5-phosphate + H2O + Phosphoenolpyruvate <-> 3-Deoxy-D-manno-octulosonate 8-phosphate + phosphate  (cytosol)
   Genes: B757_RS0102315

2. 3-deoxy-manno-octulosonate-8-phosphatase (KDOPP), EC 3.1.3.45
   H2O + 3-Deoxy-D-manno-octulosonate 8-phosphate -> 3-Deoxy-D-manno-2-octulosonate + phosphate  (cytosol)
   Genes: B757_RS0100505

3. 3-deoxy-manno-octulosonate cytidylyltransferase (KDOCT2), EC 2.7.7.38
   CTP + 3-Deoxy-D-manno-2-octulosonate -> CMP-3-deoxy-D-manno-octulosonate + Diphosphate  (cytosol)
   Genes: B757_RS0118840

4. 3-deoxy-D-manno-octulosonic acid transferase (CDOSKT), EC 2.4.99.13
   CMP-3-deoxy-D-manno-octulosonate + KDO-lipid IV(A) <-> CMP + H+ + KDO(2)-lipid IV(A)  (cytosol)

5. Endotoxin Synthesis (lauroyl transferase) (EDTXS1), EC 2.3.1.-
   Dodecanoyl-ACP (n-C12:0ACP) + KDO(2)-lipid IV(A) -> acyl carrier protein + KDO(2)-lipid IV(A) with laurate  (cytosol)
   Genes: B757_RS0100410 or B757_RS0113725 or B757_RS0103245

6. Endotoxin Synthesis (myristoyl transferase) (EDTXS2), EC 2.3.1.-
   KDO(2)-lipid IV(A) with laurate + Myristoyl-ACP (n-C14:0ACP) -> acyl carrier protein + KDO(2)-lipid (A)  (cytosol)

7. heptosyltransferase I (LPS core synthesis) (HEPT1), EC 2.4.1.-
   ADP-L-glycero-D-manno-heptose + KDO(2)-lipid (A) -> ADP + H+ + heptosyl-kdo2-lipidA  (cytosol)

8. heptosyltransferase II (LPS core synthesis) (HEPT2), EC 2.4.1.-
   ADP-L-glycero-D-manno-heptose + heptosyl-kdo2-lipidA -> ADP + H+ + heptosyl-heptosyl-kdo2-lipidA  (cytosol)

9. LPS heptose kinase I (LPS core synthesis) (HEPK1), EC 2.7.1.166
   ATP + heptosyl-heptosyl-kdo2-lipidA -> ADP + H+ + phospho-heptosyl-heptosyl-kdo2-lipidA  (cytosol)

10. heptosyltransferase III (LPS core synthesis) (HEPT3), EC 2.4.1.-
   ADP-L-glycero-D-manno-heptose + phospho-heptosyl-heptosyl-kdo2-lipidA -> ADP + H+ + heptosyl-phospho-heptosyl-heptosyl-kdo2-lipidA  (cytosol)

11. LPS heptose kinase II (LPS core synthesis) (HEPK2), EC 2.7.1.167
   ATP + heptosyl-phospho-heptosyl-heptosyl-kdo2-lipidA -> ADP + H+ + phospho-heptosyl-phospho-heptosyl-heptosyl-kdo2-lipidA  (cytosol)

12. 3-deoxy-D-manno-octulosonic acid transferase III (LPS core biosynthesis) (MOAT3C), EC 2.4.99.12
   CMP-3-deoxy-D-manno-octulosonate + phospho-heptosyl-phospho-heptosyl-heptosyl-kdo2-lipidA -> CMP + H+ + kdo-phospho-heptosyl-phospho-heptosyl-heptosyl-kdo2-lipidA  (cytosol)

13. rhamnosyltransferase I (LPS core biosynthesis) (RHAT1), EC 2.4.1.-
   dTDP-L-rhamnose + kdo-phospho-heptosyl-phospho-heptosyl-heptosyl-kdo2-lipidA -> dTDP + H+ + inner core oligosaccharide lipid A (E coli)  (cytosol)

14. glucosyltransferase I (LPS core synthesis) (GLCTR1), EC 2.4.1.-
   inner core oligosaccharide lipid A (E coli) + UDPglucose -> glucosyl-inner core oligosaccharide lipid A + H+ + UDP  (cytosol)

15. galactosyltransferase I (LPS core synthesis) (GALT1), EC 2.4.1.-
   glucosyl-inner core oligosaccharide lipid A + UDPglucose -> galactosyl-glucosyl-inner core oligosaccharide lipid A + H+ + UDP  (cytosol)

16. glucosyltransferase II (LPS core synthesis) (GLCTR2), EC 2.4.1.-
   galactosyl-glucosyl-inner core oligosaccharide lipid A + UDPglucose -> glucosyl-galactosyl-glucosyl-inner core oligosaccharide lipid A + H+ + UDP  (cytosol)

17. glucosyltransferase III (LPS core synthesis) (GLCTR3), EC 2.4.1.-
   glucosyl-galactosyl-glucosyl-inner core oligosaccharide lipid A + UDPglucose -> glucosyl-glucosyl-galactosyl-glucosyl-inner core oligosaccharide lipid A + H+ + UDP  (cytosol)

18. heptosyltransferase IV (LPS core synthesis) (HEPT4), EC 2.4.1.56
   ADP-L-glycero-D-manno-heptose + glucosyl-glucosyl-galactosyl-glucosyl-inner core oligosaccharide lipid A -> ADP + core oligosaccharide lipid A + H+  (cytosol)

19. 3-deoxy-D-manno-octulosonic acid transferase (MOAT), EC 2.4.99.12
   CMP-3-deoxy-D-manno-octulosonate + 2,3,23-Tetrakis(beta-hydroxymyristoyl)-D-glucosaminyl-1,6-beta-D-glucosamine 1,4-bisphosphate -> CMP + H+ + KDO-lipid IV(A)  (cytosol)

20. sedoheptulose 7-phosphate isomerase (reversible) (S7PIr), EC 5.3.1.-
   Sedoheptulose 7-phosphate <-> D-Glycero-D-manno-heptose 7-phosphate  (cytosol)

21. D-glycero-D-manno-heptose 7-phosphate kinase (GMHEPK), EC 2.7.1.167, 2.7.7.70
   ATP + D-Glycero-D-manno-heptose 7-phosphate -> ADP + D-Glycero-D-manno-heptose 1,7-bisphosphate + H+  (cytosol)

22. D-glycero-D-manno-heptose 1,7-bisphosphate phosphatase (GMHEPPA), EC 3.1.3.82, 3.1.3.83
   D-Glycero-D-manno-heptose 1,7-bisphosphate + H2O -> D-Glycero-D-manno-heptose 1-phosphate + phosphate  (cytosol)

23. D-glycero-D-manno-hepose 1-phosphate adenyltransferase (GMHEPAT), EC 2.7.1.167, 2.7.7.70
   ATP + D-Glycero-D-manno-heptose 1-phosphate + H+ -> ADP-D-glycero-D-manno-heptose + Diphosphate  (cytosol)

24. ADP-D-glycero-D-manno-heptose epimerase (AGMHE), EC 5.1.3.20
   ADP-D-glycero-D-manno-heptose -> ADP-L-glycero-D-manno-heptose  (cytosol)

25. dTDP-4-dehydrorhamnose reductase, reversible (TDPDRRr), EC 1.1.1.133
   dTDP-4-dehydro-6-deoxy-L-mannose(2-) + H+ + NADPH <-> dTDP-L-rhamnose + NADP+  (cytosol)

26. UDP-3-O-acetylglucosamine deacetylase (UHGADA), EC 3.5.1.108
   H2O + UDP-3-O-(3-hydroxytetradecanoyl)-N-acetylglucosamine -> Acetate + UDP-3-O-(3-hydroxytetradecanoyl)-D-glucosamine  (cytosol)
   Genes: B757_RS0103975

27. UDP-3-O-(3-hydroxymyristoyl)glucosamine acyltransferase (U23GAAT), EC 2.3.1.191
   (R)-3-Hydroxytetradecanoyl-[acyl-carrier protein] + UDP-3-O-(3-hydroxytetradecanoyl)-D-glucosamine -> acyl carrier protein + H+ + UDP-2,3-bis(3-hydroxytetradecanoyl)glucosamine  (cytosol)
   Genes: B757_RS0111895

28. Lipid A disaccaride synthase (LPADSS), EC 2.4.1.182
   2,3-Bis(3-hydroxytetradecanoyl)-beta-D-glucosaminyl 1-phosphate + UDP-2,3-bis(3-hydroxytetradecanoyl)glucosamine -> H+ + Lipid A Disaccharide + UDP  (cytosol)
   Genes: B757_RS0119310

29. Tetraacyldisaccharide 4kinase (TDSK), EC 2.7.1.130
   ATP + Lipid A Disaccharide -> ADP + H+ + 2,3,23-Tetrakis(beta-hydroxymyristoyl)-D-glucosaminyl-1,6-beta-D-glucosamine 1,4-bisphosphate  (cytosol)
   Genes: B757_RS0118835

30. UDP-sugar hydrolase (USHD), EC 3.6.1.45
   H2O + UDP-2,3-bis(3-hydroxytetradecanoyl)glucosamine -> 2 H+ + 2,3-Bis(3-hydroxytetradecanoyl)-beta-D-glucosaminyl 1-phosphate + UMP  (cytosol)
   Genes: B757_RS0109075